One subsystem of EcuniculiGBM1 (maureencarey/paradigm), a genome-scale metabolic model of an organism or community that the file does not name: 3 reactions and 2 genes.
The model file names no subsystems; reactions are grouped by the subsystem or pathway that their identifiers have in BiGG, VMH, KEGG or MetaCyc, so a group may be only a fragment of its pathway.

reaction | equation | compartment | EC | gene rule | PMID
Acetyl CoA C acyltransferase  decanoyl CoA | Acetyl-CoA + Decanoyl CoA → 3-Oxododecanoyl-CoA + CoA | cytosol | 2.3.1.16 | ECU06_0940-t26_1-p1 | -
Acetyl CoA C acyltransferase  dodecanoyl CoA | Acetyl-CoA + Dodecanoyl CoA n C120CoA → 3-Oxotetradecanoyl-CoA + CoA | cytosol | - | ECU06_0940-t26_1-p1 | -
Di trans poly cis Decaprenyl diphosphateisopentenyl diphosphate undecaprenylcistransferase | 7 Isopentenyl diphosphate + Trans trans cis Geranylgeranyl pyrophosphate → Di trans poly cis Undecaprenyl diphosphate + 7 Diphosphate | cytosol | - | ECU09_1870-t26_1-p1 | -

Subsystem: Lipids